AGORA2 Streptococcus pneumoniae SPN032672: Lysine metabolism
Organism: Streptococcus pneumoniae SPN032672
8 reactions and 8 genes.

- L-Aspartate 4-semialdehyde + Pyruvate <=> 4-hydroxy-tetrahydrodipicolinate + H2O + H+ in the cytosol. 4-hydroxy-tetrahydrodipicolinate synthase, encoded by 869311.3.2.peg or 869311.3.820.peg.
- 4-hydroxy-tetrahydrodipicolinate + H+ + NADH <=> H2O + NAD+ + 2,3,4,5-Tetrahydrodipicolinate in the cytosol. 4-hydroxy-tetrahydrodipicolinate reductase, encoded by 869311.3.540.peg.
- L-glutamate + H2O + H+ + 2,3,4,5-Tetrahydrodipicolinate => LL-2,6-Diaminoheptanedioate + 2-Oxoglutarate in the cytosol. L,L-diaminopimelate aminotransferase (irreversible), encoded by 869311.3.1108.peg.
- 2-Oxoglutarate + N6-Acetyl-LL-2,6-diaminoheptanedioate <=> N Acetyl L 2 amino 6 oxopimelate + L-glutamate in the cytosol. Acetyl-L,L-diaminopimelate aminotransferase (EC 2.6.1.-), encoded by 869311.3.1109.peg.
- H2O + H+ + 2,3,4,5-Tetrahydrodipicolinate => L-2-Amino-6-oxopimelate in the cytosol. 2,3,4,5-Tetrahydrodipicolinate conversion to L-2-Amino-6-oxopimelate (spontaneous), no gene assigned.
- H2O + N6-Acetyl-LL-2,6-diaminoheptanedioate => LL-2,6-Diaminoheptanedioate + Acetate in the cytosol. N-acetyl-L,L-diaminopimelate deacetylase irreversible, encoded by SPN032672_RS05245.
- meso-2,6-Diaminoheptanedioate + H+ => CO2 + L-lysine in the cytosol. diaminopimelate decarboxylase (EC 4.1.1.20), encoded by SPN032672_RS05990.
- H+ + L-lysine => 1,5-Diaminopentane + CO2 in the cytosol. lysine decarboxylase (EC 4.1.1.18), encoded by SPN032672_RS10855.

Genes: 869311.3.1108.peg, 869311.3.540.peg, 869311.3.2.peg, 869311.3.820.peg, 869311.3.1109.peg, SPN032672_RS05245, SPN032672_RS05990, SPN032672_RS10855